AGORA 1.03 Ruminococcus sp. 5_1_39BFAA: NAD metabolism
Organism: Ruminococcus sp. 5_1_39BFAA
17 reactions and 12 genes.

1. L-aspartate oxidase, EC 1.4.3.16, 1.4.3.2
   L-aspartate(1-) + H2O + O2 -> Hydrogen peroxide + Ammonium + Oxaloacetate  (cytosol)
   Genes: 457412.4.peg.2098 or 457412.4.peg.240

2. L-aspartate oxidase, EC 1.5.99
   L-aspartate(1-) + Fumarate -> H+ + Iminoaspartate + Succinate  (cytosol)

3. quinolinate synthase, EC 2.5.1.72
   Dihydroxyacetone phosphate + Iminoaspartate -> 2 H2O + phosphate + quinolinate(2-)  (cytosol)
   Genes: 457412.4.peg.2095

4. Nicotinate-Nucleotide Diphosphorylase (Carboxylating), EC 2.4.2.19
   2 H+ + 5-Phospho-alpha-D-ribose 1-diphosphate + quinolinate(2-) -> CO2 + Nicotinate D-ribonucleotide + Diphosphate  (cytosol)
   Genes: 457412.4.peg.2097

5. Nicotinate-Nucleotide Adenylyltransferase, EC 2.7.7.1, 2.7.7.18
   ATP + H+ + Nicotinate D-ribonucleotide -> Deamino-NAD+ + Diphosphate  (cytosol)
   Genes: 457412.4.peg.798

6. NAD synthase (nh3), EC 6.3.1.5, 6.3.5.1
   ATP + Deamino-NAD+ + Ammonium -> AMP + H+ + NAD+ + Diphosphate  (cytosol)
   Genes: 457412.4.peg.2418

7. NAD Synthase (Glutamine-Hydrolysing), EC 6.3.5.1
   ATP + Deamino-NAD+ + L-glutamine + H2O -> AMP + L-glutamate(1-) + H+ + NAD+ + Diphosphate  (cytosol)
   Genes: 457412.4.peg.2418

8. Nicotinate-nucleotide dimethylbenzimidazole phosphoribosyltransferase, EC 2.4.2.21
   5,6-Dimethylbenzimidazole + Nicotinate D-ribonucleotide -> N1-(5-Phospho-alpha-D-ribosyl)-5,6-dimethylbenzimidazole + H+ + Nicotinate  (cytosol)
   Genes: 457412.4.peg.83

9. NAPRTase, EC 2.4.2.11
   H+ + Nicotinate + 5-Phospho-alpha-D-ribose 1-diphosphate -> Nicotinate D-ribonucleotide + Diphosphate  (cytosol)
   Genes: 457412.4.peg.3145

10. Nicotinate D-Ribonucleotide Phosphohydrolase, EC 3.1.3.-, 3.1.3.5
   H2O + Nicotinate D-ribonucleotide -> Nicotinate D-ribonucleoside + phosphate  (cytosol)
   Genes: 457412.4.peg.2874

11. nucleotide phosphatase, EC 2.4.2.1
   H+ + Nicotinate + alpha-D-Ribose 1-phosphate <-> Nicotinate D-ribonucleoside + phosphate  (cytosol)
   Genes: 457412.4.peg.2140

12. L-aspartate oxidase, EC 1.4.3.16
   L-aspartate(1-) + O2 -> Hydrogen peroxide + H+ + Iminoaspartate  (cytosol)
   Genes: 457412.4.peg.2098 or 457412.4.peg.240

13. L-aspartate oxidase
   L-aspartate(1-) + FMN -> Reduced FMN + H+ + Iminoaspartate  (cytosol)
   Genes: 457412.4.peg.2098 or 457412.4.peg.240

14. NAD Kinase, EC 2.7.1.23
   ATP + NAD+ -> ADP + H+ + NADP+  (cytosol)
   Genes: 457412.4.peg.664

15. NAD kinase (dTTP), EC 2.7.1.23
   dTTP + NAD+ -> dTDP + H+ + NADP+  (cytosol)
   Genes: 457412.4.peg.664

16. Purine-Nucleoside Phosphorylase, EC 2.4.2, 2.4.2.1
   phosphate + N-Ribosylnicotinamide <-> H+ + Nicotinamide + alpha-D-Ribose 1-phosphate  (cytosol)
   Genes: 457412.4.peg.2140

17. nicotinamidase, EC 3.5.1.19
   H2O + Nicotinamide -> Nicotinate + Ammonium  (cytosol)
   Genes: 457412.4.peg.596

Genes: 457412.4.peg.2098, 457412.4.peg.240, 457412.4.peg.664, 457412.4.peg.2418, 457412.4.peg.3145, 457412.4.peg.596, 457412.4.peg.798, 457412.4.peg.83, 457412.4.peg.2097, 457412.4.peg.2140, 457412.4.peg.2874, 457412.4.peg.2095